Glycerolipid metabolism in Ligilactobacillus agilis
Subsystem of Lactobacillus agilis strain UMNLA2 (Tjmoutinho/Lactobacillus), a genome-scale metabolic model of Ligilactobacillus agilis. It holds 4 reactions and 7 genes.
The model file names no subsystems; reactions are grouped by the subsystem or pathway that their identifiers have in BiGG, VMH, KEGG or MetaCyc, so a group may be only a fragment of its pathway.

reaction | equation | compartment | EC | gene rule | PMID
glycerol:NAD+ 2-oxidoreductase | NAD + Glycerol ⇌ NADH + H+ + Glycerone | cytosol | 1.1.1.6 | 1601_._15_._peg_._442 or 1601_._15_._peg_._442 | -
ATP:glycerol 3-phosphotransferase | ATP + Glycerol ⇌ ADP + H+ + Glycerol-3-phosphate | cytosol | 2.7.1.30 | 1601_._15_._peg_._640 or 1601_._15_._peg_._645 | -
Glycerol:NAD+ oxidoreductase | NAD + Glycerol ⇌ NADH + H+ + D-Glyceraldehyde | cytosol | 1.1.1.-, 1.1.1.1, 1.1.1.21 | 1601_._15_._peg_._1253 or 1601_._15_._peg_._14 or 1601_._15_._peg_._531 | -
Digalactosyl-diacylglycerol galactohydrolase | H2O + DGDG ⇌ Galactose + MGDG | cytosol | 3.2.1.22 | 1601_._15_._peg_._2111 | -

Genes: 1601_._15_._peg_._442, 1601_._15_._peg_._640, 1601_._15_._peg_._645, 1601_._15_._peg_._1253, 1601_._15_._peg_._14, 1601_._15_._peg_._531, 1601_._15_._peg_._2111